AGORA2 Acinetobacter baumannii IS 251: Lipopolysaccharide biosynthesis
Organism: Acinetobacter baumannii IS 251
30 reactions and 11 genes.

reaction | equation | compartment | EC | gene rule | PMID
KDOPSr: 3-deoxy-D-manno-octulosonic-acid 8-phosphate synthease, reversible | D-Arabinose 5-phosphate + H2O + Phosphoenolpyruvate <=> 3-Deoxy-D-manno-octulosonate 8-phosphate + phosphate | cytosol | 2.5.1.55 | ACINIS251_RS07810 | -
KDOPP: 3-deoxy-manno-octulosonate-8-phosphatase | H2O + 3-Deoxy-D-manno-octulosonate 8-phosphate => 3-Deoxy-D-manno-2-octulosonate + phosphate | cytosol | 3.1.3.45 | ACINIS251_RS18150 | -
KDOCT2: 3-deoxy-manno-octulosonate cytidylyltransferase | CTP + 3-Deoxy-D-manno-2-octulosonate => CMP-3-deoxy-D-manno-octulosonate + Diphosphate | cytosol | 2.7.7.38 | ACINIS251_RS19535 | -
CDOSKT: 3-deoxy-D-manno-octulosonic acid transferase | CMP-3-deoxy-D-manno-octulosonate + KDO-lipid IV(A) <=> CMP + H+ + KDO(2)-lipid IV(A) | cytosol | 2.4.99.13 | - | -
EDTXS1: Endotoxin Synthesis (lauroyl transferase) | Dodecanoyl-ACP (n-C12:0ACP) + KDO(2)-lipid IV(A) => acyl carrier protein + KDO(2)-lipid IV(A) with laurate | cytosol | 2.3.1.- | ACINIS251_RS13540 or ACINIS251_RS18070 or ACINIS251_RS22790 | -
EDTXS2: Endotoxin Synthesis (myristoyl transferase) | KDO(2)-lipid IV(A) with laurate + Myristoyl-ACP (n-C14:0ACP) => acyl carrier protein + KDO(2)-lipid (A) | cytosol | 2.3.1.- | - | -
HEPT1: heptosyltransferase I (LPS core synthesis) | ADP-L-glycero-D-manno-heptose + KDO(2)-lipid (A) => ADP + H+ + heptosyl-kdo2-lipidA | cytosol | 2.4.1.- | - | -
HEPT2: heptosyltransferase II (LPS core synthesis) | ADP-L-glycero-D-manno-heptose + heptosyl-kdo2-lipidA => ADP + H+ + heptosyl-heptosyl-kdo2-lipidA | cytosol | 2.4.1.- | - | -
HEPK1: LPS heptose kinase I (LPS core synthesis) | ATP + heptosyl-heptosyl-kdo2-lipidA => ADP + H+ + phospho-heptosyl-heptosyl-kdo2-lipidA | cytosol | 2.7.1.166 | - | -
HEPT3: heptosyltransferase III (LPS core synthesis) | ADP-L-glycero-D-manno-heptose + phospho-heptosyl-heptosyl-kdo2-lipidA => ADP + H+ + heptosyl-phospho-heptosyl-heptosyl-kdo2-lipidA | cytosol | 2.4.1.- | - | -
HEPK2: LPS heptose kinase II (LPS core synthesis) | ATP + heptosyl-phospho-heptosyl-heptosyl-kdo2-lipidA => ADP + H+ + phospho-heptosyl-phospho-heptosyl-heptosyl-kdo2-lipidA | cytosol | 2.7.1.167 | - | -
MOAT3C: 3-deoxy-D-manno-octulosonic acid transferase III (LPS core biosynthesis) | CMP-3-deoxy-D-manno-octulosonate + phospho-heptosyl-phospho-heptosyl-heptosyl-kdo2-lipidA => CMP + H+ + kdo-phospho-heptosyl-phospho-heptosyl-heptosyl-kdo2-lipidA | cytosol | 2.4.99.12 | - | -
RHAT1: rhamnosyltransferase I (LPS core biosynthesis) | dTDP-L-rhamnose + kdo-phospho-heptosyl-phospho-heptosyl-heptosyl-kdo2-lipidA => dTDP + H+ + inner core oligosaccharide lipid A (E coli) | cytosol | 2.4.1.- | - | -
GLCTR1: glucosyltransferase I (LPS core synthesis) | inner core oligosaccharide lipid A (E coli) + UDPglucose => glucosyl-inner core oligosaccharide lipid A + H+ + UDP | cytosol | 2.4.1.- | - | -
GALT1: galactosyltransferase I (LPS core synthesis) | glucosyl-inner core oligosaccharide lipid A + UDPglucose => galactosyl-glucosyl-inner core oligosaccharide lipid A + H+ + UDP | cytosol | 2.4.1.- | - | -
GLCTR2: glucosyltransferase II (LPS core synthesis) | galactosyl-glucosyl-inner core oligosaccharide lipid A + UDPglucose => glucosyl-galactosyl-glucosyl-inner core oligosaccharide lipid A + H+ + UDP | cytosol | 2.4.1.- | - | -
GLCTR3: glucosyltransferase III (LPS core synthesis) | glucosyl-galactosyl-glucosyl-inner core oligosaccharide lipid A + UDPglucose => glucosyl-glucosyl-galactosyl-glucosyl-inner core oligosaccharide lipid A + H+ + UDP | cytosol | 2.4.1.- | - | -
HEPT4: heptosyltransferase IV (LPS core synthesis) | ADP-L-glycero-D-manno-heptose + glucosyl-glucosyl-galactosyl-glucosyl-inner core oligosaccharide lipid A => ADP + core oligosaccharide lipid A + H+ | cytosol | 2.4.1.56 | - | -
MOAT: 3-deoxy-D-manno-octulosonic acid transferase | CMP-3-deoxy-D-manno-octulosonate + 2,3,23-Tetrakis(beta-hydroxymyristoyl)-D-glucosaminyl-1,6-beta-D-glucosamine 1,4-bisphosphate => CMP + H+ + KDO-lipid IV(A) | cytosol | 2.4.99.12 | - | -
S7PIr: sedoheptulose 7-phosphate isomerase (reversible) | Sedoheptulose 7-phosphate <=> D-Glycero-D-manno-heptose 7-phosphate | cytosol | 5.3.1.- | - | -
GMHEPK: D-glycero-D-manno-heptose 7-phosphate kinase | ATP + D-Glycero-D-manno-heptose 7-phosphate => ADP + D-Glycero-D-manno-heptose 1,7-bisphosphate + H+ | cytosol | 2.7.1.167, 2.7.7.70 | - | -
GMHEPPA: D-glycero-D-manno-heptose 1,7-bisphosphate phosphatase | D-Glycero-D-manno-heptose 1,7-bisphosphate + H2O => D-Glycero-D-manno-heptose 1-phosphate + phosphate | cytosol | 3.1.3.82, 3.1.3.83 | - | -
GMHEPAT: D-glycero-D-manno-hepose 1-phosphate adenyltransferase | ATP + D-Glycero-D-manno-heptose 1-phosphate + H+ => ADP-D-glycero-D-manno-heptose + Diphosphate | cytosol | 2.7.1.167, 2.7.7.70 | - | -
AGMHE: ADP-D-glycero-D-manno-heptose epimerase | ADP-D-glycero-D-manno-heptose => ADP-L-glycero-D-manno-heptose | cytosol | 5.1.3.20 | - | -
TDPDRRr: dTDP-4-dehydrorhamnose reductase, reversible | dTDP-4-dehydro-6-deoxy-L-mannose(2-) + H+ + NADPH <=> dTDP-L-rhamnose + NADP+ | cytosol | 1.1.1.133 | - | -
UHGADA: UDP-3-O-acetylglucosamine deacetylase | H2O + UDP-3-O-(3-hydroxytetradecanoyl)-N-acetylglucosamine => Acetate + UDP-3-O-(3-hydroxytetradecanoyl)-D-glucosamine | cytosol | 3.5.1.108 | ACINIS251_RS16395 | -
U23GAAT: UDP-3-O-(3-hydroxymyristoyl)glucosamine acyltransferase | (R)-3-Hydroxytetradecanoyl-[acyl-carrier protein] + UDP-3-O-(3-hydroxytetradecanoyl)-D-glucosamine => acyl carrier protein + H+ + UDP-2,3-bis(3-hydroxytetradecanoyl)glucosamine | cytosol | 2.3.1.191 | ACINIS251_RS07430 | -
LPADSS: Lipid A disaccaride synthase | 2,3-Bis(3-hydroxytetradecanoyl)-beta-D-glucosaminyl 1-phosphate + UDP-2,3-bis(3-hydroxytetradecanoyl)glucosamine => H+ + Lipid A Disaccharide + UDP | cytosol | 2.4.1.182 | ACINIS251_RS19090 | -
TDSK: Tetraacyldisaccharide 4kinase | ATP + Lipid A Disaccharide => ADP + H+ + 2,3,23-Tetrakis(beta-hydroxymyristoyl)-D-glucosaminyl-1,6-beta-D-glucosamine 1,4-bisphosphate | cytosol | 2.7.1.130 | ACINIS251_RS19540 | -
USHD: UDP-sugar hydrolase | H2O + UDP-2,3-bis(3-hydroxytetradecanoyl)glucosamine => 2 H+ + 2,3-Bis(3-hydroxytetradecanoyl)-beta-D-glucosaminyl 1-phosphate + UMP | cytosol | 3.6.1.45 | ACINIS251_RS06835 | -